A KEGG organism pathway
Organism: Leptospira borgpetersenii JB197 (Prokaryotes > Bacteria > Spirochaetota > Leptospira)
Projected from a reference pathway through KEGG orthologs, so not all of it need apply to this organism.

Reactions:
  L-Tyrosine <=> 3-(4-Hydroxyphenyl)pyruvate. L-Tyrosine + 2-Oxoglutarate <=> 3-(4-Hydroxyphenyl)pyruvate + L-Glutamate (R00734, EC 2.6.1.1, 2.6.1.9). Catalysed by aspartate aminotransferase: LBJ_1882; histidinol-phosphate aminotransferase: hisC (LBJ_2219).
  Prephenate => 3-(4-Hydroxyphenyl)pyruvate. Prephenate + NAD+ <=> 3-(4-Hydroxyphenyl)pyruvate + CO2 + NADH + H+ (R01728, EC 1.3.1.12). Catalysed by prephenate dehydrogenase: tyrA (LBJ_0933).

Name of this pathway: Novobiocin biosynthesis - Leptospira borgpetersenii JB197
KEGG pathway lbj00401
Class: Metabolism > Biosynthesis of other secondary metabolites
